154046.226 (emmamglass/ProbioticsAndWomensHealth): Carbon fixation in photosynthetic organisms
Organism: Hungatella hathewayi
3 reactions and 15 genes.
The model file names no subsystems; reactions are grouped by the subsystem or pathway that their identifiers have in BiGG, VMH, KEGG or MetaCyc, so a group may be only a fragment of its pathway.
Gene identifiers with a prefix, such as coh:EAV92_06140, appear to be sequence matches in KEGG and can belong to other species.

- beta-D-Sedoheptulose + ATP <=> ADP + Sedoheptulose7-phosphate + H+ in the cytosol. ATP:sedoheptulose 7-phosphate (EC 2.7.1.14), encoded by coh:EAV92_06140.
- D-fructose-6-phosphate + Glyceraldehyde3-phosphate <=> D-Xylulose5-phosphate + D-Erythrose4-phosphate in the cytosol. Transketolase, Putative (EC 2.2.1.1), encoded by bpro:PMF13cell1_01703 or csh:Closa_0072 or tjr:TherJR_2764 or bpro:PMF13cell1_00715 or tep:TepRe1_1669 or rto:RTO_02150 or ccel:CCDG5_1861 or aar:Acear_0283 or apv:Apar_0129 or bpro:PMF13cell1_01704.
- D-Erythrose4-phosphate + Glycerone-phosphate <=> Sedoheptulose 1,7-bisphosphate in the cytosol. Sedoheptulose 1,7-Bisphosphate D-Glyceraldehyde-3-Phosphate-Lyase (EC 4.1.2.-, 4.1.2.13), encoded by abao:BEQ56_00885 or lacy:A4V08_21585 or dvm:DvMF_0013 or csh:Closa_0465.

Genes: coh:EAV92_06140, abao:BEQ56_00885, lacy:A4V08_21585, dvm:DvMF_0013, csh:Closa_0465, bpro:PMF13cell1_01703, csh:Closa_0072, tjr:TherJR_2764, bpro:PMF13cell1_00715, tep:TepRe1_1669, rto:RTO_02150, ccel:CCDG5_1861, aar:Acear_0283, apv:Apar_0129, bpro:PMF13cell1_01704